AGORA2 Cronobacter sakazakii E764: Taurine and hypotaurine metabolism
Organism: Cronobacter sakazakii E764
3 reactions and 7 genes.

reaction | equation | compartment | EC | gene rule | PMID
LCYSTCBOXL: 3-Sulfoalanine Carboxy-Lyase | L-cysteate(1-) + H+ => CO2 + Taurine | cytosol | 4.1.1.15, 4.1.1.29 | speA [WP_004385640.1] | -
TAUAT: L-arginine:taurine amidinotransferase | L-arginine + Taurine <=> Ornithine + Taurocyamine | cytosol | - | UOK_RS0108765 or tal [WP_004386273.1] or UOK_RS0113745 or WP_038879868.1 or UOK_RS0110290 | -
r0381: Hypotaurine:NAD+ Oxidoreductase | H2O + Hypotaurine + NAD+ <=> H+ + NADH + Taurine | cytosol | - | WP_007871830.1 | -